One subsystem of SRR9205884.asm1 (Gibbons-Lab/2021_microbiome_course_data), a genome-scale metabolic model of an organism or community that the file does not name: 8 reactions and 2 genes.
The model file names no subsystems; reactions are grouped by the subsystem or pathway that their identifiers have in BiGG, VMH, KEGG or MetaCyc, so a group may be only a fragment of its pathway.

- H2O + NADH => (R)-NADHX in the cytosol. NADH hydratase, encoded by k141_48_137 (can also be spontaneous).
- Adenosine 5'-(3-{5-[(2S)-5-carbamoyl-2-hydroxy-3,4-dihydropyridin-1-yl]-5-deoxy-?-D-ribofuranosyl} dihydrogen diphosphate) <=> (R)-NADHX in the cytosol. NADHX epimerase, encoded by k141_48_24.
- H2O + NADH => Adenosine 5'-(3-{5-[(2S)-5-carbamoyl-2-hydroxy-3,4-dihydropyridin-1-yl]-5-deoxy-?-D-ribofuranosyl} dihydrogen diphosphate) in the cytosol. NADH hydratase, encoded by k141_48_137 (can also be spontaneous).
- ADP + Adenosine 5'-(3-{5-[(2S)-5-carbamoyl-2-hydroxy-3,4-dihydropyridin-1-yl]-5-deoxy-?-D-ribofuranosyl} dihydrogen diphosphate) => AMP + H+ + NADH + Phosphate in the cytosol. NADHX dehydratase, encoded by k141_48_24.
- H2O + NADPH => (R)-NADPHX in the cytosol. NADPH hydratase, encoded by k141_48_137 (can also be spontaneous).
- (R)-NADPHX <=> (S)-NADPHX in the cytosol. NADPHX epimerase, encoded by k141_48_24.
- ADP + (S)-NADPHX => AMP + H+ + NADPH + Phosphate in the cytosol. NADPHX dehydratase, encoded by k141_48_24.
- H2O + NADPH => (S)-NADPHX in the cytosol. NADPH hydratase, encoded by k141_48_137 (can also be spontaneous).

Genes: k141_48_137, k141_48_24

Subsystem: Metabolite Repair